Reactions with no subsystem in Hyperthermus butylicus (strain DSM 5456 / JCM 9403) (part 2 of 2)
Subsystem of Path2Models BMID000000140823, a genome-scale metabolic model of Hyperthermus butylicus (strain DSM 5456 / JCM 9403). It holds 235 reactions and 170 genes.

reaction | equation | compartment | EC | gene rule | PMID
MNXR61745_i | H2O + a protein with N-terminal D-amino acid ⇌ a peptide + a D-amino acid | intracellular | 3.4.11.19 | MetaCyc_GC56_1384_MONOMER | -
MNXR61739_i | H2O + a peptide ⇌ an L-amino acid + a peptide | intracellular | 3.4.11.1, 3.4.11.14, 3.4.11.16, 3.4.11.9, 3.4.16.5, 3.4.17.1, 3.4.17.18, 3.4.17.19 | MetaCyc_GC56_494_MONOMER or MetaCyc_GC56_621_MONOMER | -
MNXR36926_i | L-proline + an L-amino acid ⇌ a dipeptide with proline at carboxy terminal + H2O | intracellular | 3.4.13.9 | MetaCyc_GC56_451_MONOMER | -
MNXR61767_i | H2O + a 5-oxoprolyl-peptide ⇌ a peptide + 5-oxo-L-prolinate | intracellular | 3.4.19.3, 3.4.19.6 | MetaCyc_GC56_1614_MONOMER | -
MNXR32575_i | H2O + uroporphyrinogen III(8-) ⇌ hydroxymethylbilane | intracellular | 4.2.1.75 | MetaCyc_GC56_834_MONOMER | -
MNXR37222_i | 4 H(+) + H2O + 4 porphobilinogen(1-) ⇌ 4 H(+) + 4 NH4(+) + hydroxymethylbilane | intracellular | 2.5.1.61 | MetaCyc_GC56_836_MONOMER | -
MNXR37090_i | ADP + phosphate + diphthamide in eEF-2 ⇌ diphthine in eEF-2 + NH4(+) + ATP | intracellular | 6.3.1.14 | - | -
MNXR55300_i | H(+) + H2O + 2,5-diamino-6-(5-phospho-D-ribitylamino)pyrimidin-4(3H)-one ⇌ 5-amino-6-(5-phospho-D-ribitylamino)uracil + NH4(+) | intracellular | 3.5.4.- | - | -
MNXR20390_i | a [glycine-cleavage complex H protein] N6-aminomethyldihydrolipoyl-L-lysine + (6S)-5,6,7,8-tetrahydrofolate ⇌ a [glycine-cleavage complex H protein] N6-dihydrolipoyl-L-lysine + NH4(+) + (6R)-5,10-methylenetetrahydrofolate | intracellular | 2.1.2.10 | MetaCyc_GC56_829_MONOMER | -
MNXR23378_i | H(+) + NADH(2-) + a [glycine-cleavage complex H protein] N6-lipoyl-L-lysine ⇌ a [glycine-cleavage complex H protein] N6-dihydrolipoyl-L-lysine + NAD(+) | intracellular | 1.8.1.4 | - | -
MNXR60418_i: [eIF5A-precursor]-deoxyhypusine:NAD+ oxidoreductase | H(+) + NADH(2-) + an [eIF5A-precursor]-N-(4-aminobutylidene)-lysine ⇌ an [eIF5A-precursor]-deoxyhypusine + NAD(+) | intracellular | 2.5.1.46 | MetaCyc_GC56_40_MONOMER | -
MNXR19533_i | H(+) + an [eIF5A-precursor]-deoxyhypusine + propane-1,3-diamine ⇌ spermidine(3+) + an [eIF5A-precursor]-lysine | intracellular | 2.5.1.46 | MetaCyc_GC56_40_MONOMER | -
MNXR62977_i | an [eIF5A-precursor]-lysine + a [protein]-N-(4-aminobutylidene)-lysine ⇌ a [protein]-L-lysine + an [eIF5A-precursor]-N-(4-aminobutylidene)-lysine | intracellular | - | MetaCyc_GC56_40_MONOMER | -
MNXR62976_i | H(+) + propane-1,3-diamine + a [protein]-N-(4-aminobutylidene)-lysine ⇌ N-[(E)-4-ammoniobutylidene]propane-1,3-diaminium + a [protein]-L-lysine | intracellular | - | MetaCyc_GC56_40_MONOMER | -
MNXR17329_i: spermidine:NAD+ oxidoreductase | H(+) + NADH(2-) + N-[(E)-4-ammoniobutylidene]propane-1,3-diaminium ⇌ spermidine(3+) + NAD(+) | intracellular | 2.5.1.46 | MetaCyc_GC56_40_MONOMER | -
MNXR61473_i | H(+) + NADH(2-) + a [lipoyl-carrier protein] N6-lipoyl-L-lysine ⇌ a [lipoyl-carrier protein] N6-dihydrolipoyl-L-lysine + NAD(+) | intracellular | 1.8.1.4 | MetaCyc_GC56_1061_MONOMER | -
MNXR22917_i | H(+) + NADH(2-) + a [2-oxoglutarate dehydrogenase E2 protein] N6-lipoyl-L-lysine ⇌ a [2-oxoglutarate dehydrogenase E2 protein] N6-dihydrolipoyl-L-lysine + NAD(+) | intracellular | 1.8.1.4 | - | -
MNXR24110_i | H(+) + NADH(2-) + a [pyruvate dehydrogenase E2 protein] N6-lipoyl-L-lysine ⇌ a [pyruvate dehydrogenase E2 protein] N6-dihydrolipoyl-L-lysine + NAD(+) | intracellular | 1.8.1.4 | - | -
MNXR24111_i | CoA + a [pyruvate dehydrogenase E2 protein] N6-S-acetyldihydrolipoyl-L-lysine ⇌ a [pyruvate dehydrogenase E2 protein] N6-dihydrolipoyl-L-lysine + acetyl-CoA(4-) | intracellular | 2.3.1.12 | - | -
MNXR62028_i | CoA + 2-methylacetoacetyl-CoA(4-) ⇌ acetyl-CoA(4-) + propanoyl-CoA | intracellular | 2.3.1.9 | MetaCyc_GC56_1528_MONOMER | -
MNXR63690_i | H(+) + NADPH + acryloyl-CoA(4-) ⇌ NADP(+) + propanoyl-CoA | intracellular | 1.3.1.84 | - | -
MNXR62625_i | CoA + β-ketovaleryl-CoA ⇌ acetyl-CoA(4-) + propanoyl-CoA | intracellular | 2.3.1.9 | MetaCyc_GC56_1528_MONOMER | -
MNXR61851_i | CoA + acetoacetyl-CoA ⇌ 2 acetyl-CoA(4-) | intracellular | 2.3.1.9 | MetaCyc_GC56_1528_MONOMER | -
MNXR62581_i | H(+) + plastoquinone-9 + NADPH ⇌ plastoquinol-9 + NADP(+) | intracellular | 1.6.5.2 | MetaCyc_GC56_183_MONOMER or MetaCyc_GC56_184_MONOMER or MetaCyc_GC56_189_MONOMER | -
MNXR24265_i | 3 H(+) + methyl-1,4-benzoquinone + NADPH ⇌ methyl-1,4-benzoquinol + NADP(+) | intracellular | 1.6.5.- | MetaCyc_GC56_183_MONOMER or MetaCyc_GC56_184_MONOMER or MetaCyc_GC56_189_MONOMER | -
MNXR60400_i: NADPH:quinone oxidoreductase | H(+) + a quinone + NADPH ⇌ a quinol + NADP(+) | intracellular | 1.6.5.10, 1.6.5.2 | MetaCyc_GC56_183_MONOMER or MetaCyc_GC56_184_MONOMER or MetaCyc_GC56_189_MONOMER | -
MNXR24381_i | a (1'-hydroxy-3',5'-dioxo-2'-(3''-oxobutanoyl)cyclohexyl)-3,5-dioxohexanethioate-[PKS-acp] + NADPH ⇌ a (1',5'-dihydroxy-3'-oxo-2'-(3''-oxobutanoyl)cyclohexyl)-3,5-dioxohexanethioate-[PKS-acp] + NADP(+) | intracellular | 1.3.1.- | MetaCyc_GC56_798_MONOMER | -
MNXR63636_i | H(+) + NADPH + succinyl-CoA ⇌ CoA + 4-oxobutanoate + NADP(+) | intracellular | 1.2.1.76 | - | -
MNXR63651_i | H(+) + NADPH + malonyl-CoA ⇌ CoA + 3-oxopropanoate + NADP(+) | intracellular | 1.2.1.75 | - | -
MNXR63284_i | H(+) + NADPH + acetoacetyl-CoA ⇌ (R)-3-hydroxybutanoyl-CoA(4-) + NADP(+) | intracellular | 1.1.1.36 | MetaCyc_GC56_1555_MONOMER | -
MNXR5632_i | H(+) + oxalatosuccinate(3-) + NADPH ⇌ D-threo-isocitrate(3-) + NADP(+) | intracellular | 1.1.1.-, 1.1.1.42 | - | -
MNXR444_i | H2O + cis-aconitate(3-) ⇌ D-threo-isocitrate(3-) | intracellular | 4.2.1.3 | - | -
MNXR55299_i | H(+) + NADPH + 2,5-diamino-4-hydroxy-6-(5-phosphonatoribosylamino)pyrimidine(3-) ⇌ NADP(+) + 2,5-diamino-6-(5-phospho-D-ribitylamino)pyrimidin-4(3H)-one | intracellular | 1.1.1.302 | MetaCyc_GC56_557_MONOMER | -
MNXR57497_i: hydrogen:NAD+, ferredoxin oxidoreductase | 5 H(+) + NADH(2-) + 2 reduced ferredoxin ⇌ 2 oxidized ferredoxin + NAD(+) + 2 H2 | intracellular | 1.12.1.4 | MetaCyc_GC56_314_MONOMER or MetaCyc_GC56_1368_MONOMER | -
MNXR8401_i: 3-(indol-3-yl)pyruvate:ferredoxin oxidoreductase (decarboxylating,CoA-indole-acetylating) | CO(2) + reduced ferredoxin + indol-3-ylacetyl-CoA(4-) ⇌ CoA + oxidized ferredoxin + 3-(indol-3-yl)pyruvate | intracellular | 1.2.7.8 | MetaCyc_GC56_1626_MONOMER | -
MNXR56779_i: hydrogen:ferredoxin oxidoreductase | 2 H(+) + reduced ferredoxin ⇌ oxidized ferredoxin + H2 | intracellular | 1.12.7.2, 1.12.99.- | MetaCyc_GC56_314_MONOMER or MetaCyc_GC56_1368_MONOMER | -
MNXR18591_i: R09093 | (6R)-5,10-methylenetetrahydrofolate + H2O ⇌ formaldehyde + (6S)-5,6,7,8-tetrahydrofolate | intracellular | - | - | -
MNXR24757_i | H2O + an oxidized electron-transfer flavoprotein + sarcosine ⇌ a reduced electron-transfer flavoprotein + glycine + formaldehyde | intracellular | 1.5.8.3 | MetaCyc_GC56_625_MONOMER | -
MNXR20180_i | crotonoyl-CoA(4-) + a reduced electron-transfer flavoprotein ⇌ an oxidized electron-transfer flavoprotein + butanoyl-CoA | intracellular | 1.3.8.1 | - | -
MNXR20389_i | glycine + a [glycine-cleavage complex H protein] N6-lipoyl-L-lysine ⇌ a [glycine-cleavage complex H protein] N6-aminomethyldihydrolipoyl-L-lysine + CO(2) | intracellular | 1.4.4.2 | - | -
MNXR24112_i | H(+) + pyruvate + a [pyruvate dehydrogenase E2 protein] N6-lipoyl-L-lysine ⇌ CO(2) + a [pyruvate dehydrogenase E2 protein] N6-S-acetyldihydrolipoyl-L-lysine | intracellular | 1.2.4.1 | - | -
MNXR62612_i | Thiamine diphosphate + a [pyruvate dehydrogenase E2 protein] N6-S-acetyldihydrolipoyl-L-lysine ⇌ a [pyruvate dehydrogenase E2 protein] N6-lipoyl-L-lysine + 2-Hydroxyethyl-ThPP | intracellular | - | - | -
MNXR64187_i | ADP + phosphate + succinyl-CoA ⇌ CoA + succinate(2-) + ATP | intracellular | 6.2.1.5 | MetaCyc_GC56_202_MONOMER or MetaCyc_GC56_203_MONOMER | -
MNXR2834_i: GTP 7,8-8,9-dihydrolase | H2O + GTP ⇌ H(+) + formate + 7,8-dihydroneopterin 3'-triphosphate(4-) | intracellular | 3.5.4.16 | MetaCyc_GC56_1047_MONOMER or MetaCyc_GC56_868_MONOMER | -
MNXR22348_i | NADH(2-) + H2O ⇌ (6S)-6beta-hydroxy-1,4,5,6-tetrahydronicotinamide adenine dinucleotide | intracellular | - | - | -
MNXR22349_i | NADH(2-) + H2O ⇌ (6R)-6beta-hydroxy-1,4,5,6-tetrahydronicotinamide adenine dinucleotide | intracellular | - | - | -
MNXR59040_i: pyridoxal 5'-phosphate synthase (glutamine hydrolyzing) | H(+) + pyridoxal 5'-phosphate + 3 H2O + L-glutamate + phosphate ⇌ L-glutamine zwitterion + D-glyceraldehyde 3-phosphate + D-ribose 5-phosphate | intracellular | 4.3.3.6 | MetaCyc_GC56_1032_MONOMER | -
MNXR63001_i | L-glutamate + N-acetylglutaminylglutamine amide ⇌ L-glutamine zwitterion + N-acetylglutaminylglutamine | intracellular | - | MetaCyc_GC56_1033_MONOMER | -
MNXR62118_i | H(+) + ADP + D-ribose 5-phosphate ⇌ aldehydo-D-ribose + ATP | intracellular | 2.7.1.15 | MetaCyc_GC56_1111_MONOMER | -
MNXR24255_i | beta-D-ribose ⇌ aldehydo-D-ribose | intracellular | - | - | -
MNXR5507_i | H2O + cytidine ⇌ aldehydo-D-ribose + cytosine | intracellular | 3.2.2.- | - | -
MNXR37999_i | ribonucleoside diphosphate + a tRNA precursor with a 5' extension ⇌ a tRNA precursor with a 5' extension and a short 3' extension + phosphate | intracellular | 2.7.7.56 | MetaCyc_GC56_571_MONOMER | -
MNXR57105_i | H(+) + alpha-D-hexose 1-phosphate(2-) + ribonucleoside diphosphate ⇌ a nucleotide diphosphate-aldose + phosphate | intracellular | 2.7.7.37 | MetaCyc_GC56_1423_MONOMER | -
MNXR20777_i | diphosphate(3-) + Cyclic-Phosphate-Terminated-RNAs + AMP ⇌ 3-Prime-Phosphate-Terminated-RNAs + ATP | intracellular | 6.5.1.4 | MetaCyc_GC56_1561_MONOMER | -
MNXR64146_i | diphosphate(3-) + AMP + a (R)-2-hydroxy straight chain 2,3,4-saturated fatty acyl CoA ⇌ CoA + ATP + a (R)-2-hydroxy straight chain 2,3,4-saturated fatty acid | intracellular | 6.2.1.- | - | -
MNXR4373_i: diphosphate phosphohydrolase | H(+) + 2 phosphate ⇌ diphosphate(3-) + H2O | intracellular | 3.6.1.1 | MetaCyc_GC56_867_MONOMER | -
MNXR63392_i | Dimethylallyl diphosphate + 3-methyl-1-(2,4,6-trihydroxyphenyl)butan-1-one ⇌ H(+) + 4-prenylphlorisovalerophenone + diphosphate(3-) | intracellular | 2.5.1.- | MetaCyc_GC56_1335_MONOMER or MetaCyc_GC56_1488_MONOMER | -
MNXR63391_i | diphosphate(3-) + diprenylphlorisovalerophenone ⇌ 4-prenylphlorisovalerophenone + Dimethylallyl diphosphate | intracellular | 2.5.1.- | MetaCyc_GC56_1335_MONOMER or MetaCyc_GC56_1488_MONOMER | -
MNXR63394_i | diphosphate(3-) + diprenylphlorisobutyrophenone ⇌ 4-prenylphlorisobutyrophenone + Dimethylallyl diphosphate | intracellular | 2.5.1.- | MetaCyc_GC56_1335_MONOMER or MetaCyc_GC56_1488_MONOMER | -
MNXR24114_i | H(+) + an apo glycine-cleavage complex H protein + lipoate + ATP ⇌ diphosphate(3-) + AMP + a [glycine-cleavage complex H protein] N6-lipoyl-L-lysine | intracellular | 2.7.7.63 | MetaCyc_GC56_801_MONOMER | -
MNXR62758_i | AMP + a [glycine-cleavage complex H protein] N6-lipoyl-L-lysine ⇌ an apo glycine-cleavage complex H protein + lipoyl-AMP(1-) | intracellular | 2.7.7.63 | MetaCyc_GC56_801_MONOMER | -
MNXR63595_i | AMP + a [lipoyl-carrier protein] N6-lipoyl-L-lysine ⇌ lipoyl-AMP(1-) + lipoylprotein | intracellular | 2.7.7.63 | MetaCyc_GC56_801_MONOMER | -
MNXR20176_i | a biotinylated [BCCP monomer] + diphosphate(3-) + AMP ⇌ a [biotin-carboxyl-carrier protein monomer] + ATP + biotin | intracellular | 6.3.4.15 | MetaCyc_GC56_1158_MONOMER | -
MNXR64198_i | thioredoxin ⇌ thioredoxin disulfide + 2 e(-) | intracellular | - | - | -
MNXR19249_i: rubredoxin:superoxide oxidoreductase | 2 H(+) + superoxide + a reduced rubredoxin ⇌ hydrogen peroxide + an oxidized rubredoxin | intracellular | 1.15.1.2 | MetaCyc_GC56_1161_MONOMER | -
MNXR62124_i | (S)-4,5-dihydroxypentane-2,3-dione ⇌ (2R,4S)-2-methyl-2,4-dihydroxydihydrofuran-3-one | intracellular | - | - | -
MNXR62125_i | H2O + (2R,4S)-2-methyl-2,4-dihydroxydihydrofuran-3-one ⇌ (2R,4S)-2-methyltetrahydrofuran-2,3,3,4-tetrol | intracellular | - | - | -
RXN-14056 | (R)-methylmalonate-semialdehyde ⇌ (S)-methylmalonate semialdehyde | intracellular | - | - | -
MNXR37313_i | beta-D-glucose 1-phosphate(2-) ⇌ alpha-D-glucose 1-phosphate(2-) | intracellular | - | - | -
MNXR59286_i: 1,4-alpha-D-Glucan:orthophosphate alpha-D-glucosyltransferase | linear maltodextrin + phosphate ⇌ linear maltodextrin + alpha-D-glucose 1-phosphate(2-) | intracellular | 2.4.1.1 | MetaCyc_GC56_611_MONOMER or MetaCyc_GC56_663_MONOMER | -
MNXR63885_i | phosphate + alpha-D-glucose ⇌ alpha-D-glucose 1-phosphate(2-) + alpha-D-glucose | intracellular | 2.4.1.1 | MetaCyc_GC56_611_MONOMER or MetaCyc_GC56_663_MONOMER | -
MNXR39720_i | H2O + alpha-maltotriose ⇌ beta-maltose + alpha-D-glucose | intracellular | 3.2.1.20 | - | -
MNXR39730_i | beta-D-glucose + alpha-maltotetraose ⇌ alpha-maltotriose + beta-maltose | intracellular | 2.4.1.25 | - | -
MNXR39737_i | alpha-maltotriose + alpha-D-glucose 1-phosphate(2-) ⇌ alpha-maltotetraose + phosphate | intracellular | 2.4.1.1 | MetaCyc_GC56_611_MONOMER or MetaCyc_GC56_663_MONOMER | -
MNXR37145_i | alpha-maltotetraose + alpha-D-glucose 1-phosphate(2-) ⇌ glycogen + phosphate | intracellular | 2.4.1.1 | MetaCyc_GC56_611_MONOMER or MetaCyc_GC56_663_MONOMER | -
MNXR61973_i | limit dextrin + alpha-D-glucose 1-phosphate(2-) ⇌ glycogen + phosphate | intracellular | 2.4.1.1 | MetaCyc_GC56_611_MONOMER or MetaCyc_GC56_663_MONOMER | -
MNXR63884_i | H2O + limit dextrin ⇌ alpha-maltotetraose + a debranched limit dextrin | intracellular | 3.2.1.33 | - | -
MNXR37839_i | alpha-D-glucose 1-phosphate(2-) ⇌ a debranched limit dextrin + phosphate | intracellular | 2.4.1.1 | MetaCyc_GC56_611_MONOMER or MetaCyc_GC56_663_MONOMER | -
MNXR37560_i | a linear malto-oligosaccharide + phosphate ⇌ a linear malto-oligosaccharide + alpha-D-glucose 1-phosphate(2-) | intracellular | 2.4.1.1 | MetaCyc_GC56_611_MONOMER or MetaCyc_GC56_663_MONOMER | -
MNXR37629_i | a long-linear glucan + phosphate ⇌ a long-linear glucan + alpha-D-glucose 1-phosphate(2-) | intracellular | 2.4.1.1 | MetaCyc_GC56_611_MONOMER or MetaCyc_GC56_663_MONOMER | -
MNXR19655_i | DNA combined with exogenous DNA to form a recombinational junction ⇌ resolution of recombinational junction formation of two intact strands | intracellular | 3.1.22.4 | MetaCyc_GC56_1279_MONOMER | -
MNXR61645_i | double-stranded DNA ⇌ a 5' phosphodinucleotide + a 5'-phosphooligonucleotide | intracellular | 3.1.21.1 | MetaCyc_GC56_1244_MONOMER | -
MNXR48548_i: [Myosin-light-chain]-phosphate phosphohydrolase | H2O + myosin light-chain phosphate ⇌ 2 H(+) + phosphate + myosin light-chain | intracellular | 3.1.3.53 | MetaCyc_GC56_352_MONOMER | -
MNXR61727_i | H2O + a (1→4)-β-D-xylan ⇌ xylotetraose | intracellular | 3.2.1.8 | MetaCyc_GC56_1094_MONOMER | -
MNXR63871_i | ADP + single-stranded DNA + phosphate ⇌ a supercoiled duplex DNA + ATP | intracellular | - | MetaCyc_GC56_640_MONOMER or MetaCyc_GC56_1068_MONOMER | -
MNXR19648_i | an AP(apurinic or apyrimidinic) site created by glycosylic bond cleavage ⇌ AP site removed from DNA | intracellular | 3.1.21.2 | MetaCyc_GC56_1039_MONOMER | -
MNXR24137_i | uracil + an AP(apurinic or apyrimidinic) site created by glycosylic bond cleavage ⇌ a DNA with uracil | intracellular | 3.2.2.27 | MetaCyc_GC56_91_MONOMER | -
MNXR2316_i | (6R)-5,10-methenyltetrahydrofolate + ADP + phosphate ⇌ (6S)-5-formyltetrahydrofolate(2-) + ATP | intracellular | 6.3.3.2 | MetaCyc_GC56_38_MONOMER | -
MNXR61939_i | H(+) + H(+) + a dolichyl phosphate + CDP ⇌ CTP(3-) + a dolichol | intracellular | 2.7.1.108 | MetaCyc_GC56_690_MONOMER | -
MNXR48354_i | a tRNA pseudouridine38-40 ⇌ a tRNA uridine38-40 | intracellular | 5.4.99.12 | MetaCyc_GC56_628_MONOMER | -
MNXR21891_i | H2O + ADP ribose 1'',2''-cyclic phosphate ⇌ H(+) + ADP-D-ribose 1''-phosphate(4-) | intracellular | 3.1.4.- | - | -
MNXR9408_i | H2O + ADP-D-ribose 1''-phosphate(4-) ⇌ ADP-D-ribose + phosphate | intracellular | 3.1.3.84 | - | -
MNXR19817_i | ADP-D-ribosyl-(dinitrogen reductase) ⇌ a dinitrogen reductase + ADP-D-ribose | intracellular | 3.2.2.24 | MetaCyc_GC56_681_MONOMER | -
MNXR56429_i | H(+) + serine zwitterion + phosphate ⇌ H(+) + O-phosphonatooxyserine(2-) + H2O | intracellular | 3.1.3.3 | MetaCyc_GC56_391_MONOMER | -
MNXR49662_i | cellodextrin ⇌ cellulose + H2O | intracellular | 3.2.1.4 | MetaCyc_GC56_1154_MONOMER | -
MNXR61838_i | ATP + double-stranded DNA ⇌ a negatively supercoiled DNA + ADP + phosphate | intracellular | 5.99.1.3 | MetaCyc_GC56_218_MONOMER or MetaCyc_GC56_931_MONOMER or MetaCyc_GC56_960_MONOMER or MetaCyc_GC56_961_MONOMER | -
MNXR20040_i | a negatively supercoiled DNA ⇌ a relaxed DNA | intracellular | 5.99.1.2 | MetaCyc_GC56_916_MONOMER | -
MNXR62032_i | (S)-methylmalonyl-CoA ⇌ (R)-methylmalonyl-CoA | intracellular | 5.1.99.1 | - | -
MNXR62033_i | (R)-methylmalonyl-CoA ⇌ succinyl-CoA | intracellular | 5.4.99.2 | - | -
MNXR62606_i | H2O + Asn-tRNA(Asn) ⇌ 2 H(+) + L-asparagine zwitterion + tRNA(Asn) | intracellular | 3.1.1.29 | MetaCyc_GC56_765_MONOMER | -
MNXR61873_i | H2O + N-substituted aminoacyl-tRNA ⇌ an N-substituted amino acid + polynucleotide | intracellular | 3.1.1.29 | MetaCyc_GC56_765_MONOMER | -
MNXR61477_i | H2O + an (S)-2-haloacid ⇌ (R)-2-hydroxyacid + halide | intracellular | 3.8.1.10, 3.8.1.2 | MetaCyc_GC56_596_MONOMER | -
MNXR1986_i | H2O + myristoyl-CoA(4-) ⇌ H(+) + CoA + myristate | intracellular | 3.1.2.2, 3.1.2.20 | MetaCyc_GC56_590_MONOMER | -
MNXR1985_i | H2O + lauroyl-CoA(4-) ⇌ H(+) + CoA + laurate | intracellular | 2.3.1.16, 3.1.2.2, 3.1.2.20 | - | -
MNXR63854_i | 7-ammoniomethyl-7-deazaguanine + a guanine34 in tRNA ⇌ a 7-aminomethyl-7-deazaguanosine34 in tRNA + guanine | intracellular | 2.4.2.29 | MetaCyc_GC56_469_MONOMER | -
MNXR62085_i | H(+) + queuine + a guanine34 in tRNA ⇌ guanine + queuosine at position 34 of a tRNA | intracellular | 2.4.2.29 | MetaCyc_GC56_469_MONOMER | -
MNXR24138_i | a DNA containing a apyrimidinic site ⇌ a damaged DNA pyrimidine | intracellular | 4.2.99.18 | MetaCyc_GC56_266_MONOMER | -
MNXR20028_i | a 3'-terminal unsaturated sugar + a 5'-phosphopolynucleotide ⇌ a DNA containing abasic site | intracellular | 4.2.99.18 | MetaCyc_GC56_266_MONOMER | -
MNXR61737_i | a DNA containing pyrimidine dimer + H2O ⇌ a DNA containing abasic site | intracellular | 3.2.2.17 | MetaCyc_GC56_1565_MONOMER | -
MNXR61653_i | H2O + a tRNA precursor ⇌ mature tRNA + a single-stranded oligoribonucleotide | intracellular | 3.1.26.11 | MetaCyc_GC56_223_MONOMER | -
MNXR9190_i | a tRNA pseudouridine55 ⇌ a tRNA uridine55 | intracellular | 5.4.99.25 | MetaCyc_GC56_1663_MONOMER | -
MNXR63873_i | single-stranded DNA ⇌ a short RNA Segment | intracellular | 2.7.7.- | MetaCyc_GC56_890_MONOMER or MetaCyc_GC56_1646_MONOMER | -
MNXR20567_i | H(+) + N-acetyl-D-glucosamine 6-phosphate + ADP ⇌ N-acetyl-beta-D-glucosamine + ATP | intracellular | 2.7.1.59 | MetaCyc_GC56_1587_MONOMER | -
MNXR49336_i | peptidylproline (ω = 180) ⇌ peptidylproline (ω = 0) | intracellular | 5.2.1.8 | MetaCyc_GC56_1557_MONOMER | -
MNXR63330_i | H(+) + UDP + beta-L-arabinose 1-phosphate(2-) ⇌ UDP-L-arabinose(2-) + phosphate | intracellular | 2.7.7.37 | MetaCyc_GC56_1423_MONOMER | -
MNXR19964_i | N(6)-acetyl-L-lysine zwitterion + a deacetylated histone ⇌ an acetylated histone | intracellular | 3.5.1.98 | MetaCyc_GC56_839_MONOMER | -
MNXR63987_i | H2O + dADP + an oxidized NrdH glutaredoxin-like protein ⇌ ADP + a reduced NrdH glutaredoxin-like protein | intracellular | 1.17.4.- | - | -
MNXR24365_i | H2O + dATP + an oxidized flavodoxin ⇌ ATP + a reduced flavodoxin | intracellular | - | - | -
BIOMASS_REACTION | glycine + L-tyrosine zwitterion + L-aspartate(1-) + L-lysinium(1+) + L-threonine zwitterion + L-isoleucine zwitterion + L-leucine zwitterion + L-valine zwitterion + L-argininium(1+) + L-asparagine zwitterion + glutamate(1-) + L-glutamine zwitterion + L-proline + L-histidine zwitterion + L-alanine zwitterion + L-serine + L-cysteine zwitterion + L-methionine zwitterion + L-phenylalanine + L-tryptophan zwitterion + AMP + GMP(3-) + CMP + UMP(2-) + dAMP + dGMP(2-) + dCMP(2-) + dTMP + glycogen + ATP → ADP + phosphate + biomass | biomass | - | - | -
MNXR19827_i | polypeptide ⇌ 2 polypeptide | intracellular | 3.4.11.-, 3.4.11.2, 3.4.21.- | MetaCyc_GC56_90_MONOMER or MetaCyc_GC56_368_MONOMER | -
MNXR59120_i: Phosphoprotein phosphohydrolase | H2O + a phosphoprotein ⇌ protein polypeptide chain + phosphate | intracellular | 3.1.3.16 | MetaCyc_GC56_352_MONOMER | -
MNXR59119_i: ATP:protein phosphotransferase | ATP + protein polypeptide chain ⇌ a phosphoprotein + ADP | intracellular | 2.7.1.13, 2.7.11.1, 2.7.11.10, 2.7.11.11, 2.7.11.12, 2.7.11.13, 2.7.11.17, 2.7.11.21, 2.7.11.22, 2.7.11.24, 2.7.11.25, 2.7.11.30, 2.7.11.8, 2.7.11.9, 2.7.12.1, 2.7.12.2 | MetaCyc_GC56_433_MONOMER | -